AGORA2 Erysipelotrichaceae nov ERR2230108: Lysine metabolism
Organism: Erysipelotrichaceae nov ERR2230108
4 reactions and 4 genes.

1. N-acetyl-L,L-diaminopimelate deacetylase, EC 3.5.1.47
   H2O + N6-Acetyl-LL-2,6-diaminoheptanedioate <=> LL-2,6-Diaminoheptanedioate + Acetate  (cytosol)
   Genes: ERR2230108.contigs.RAST.CDS.2526
   MetaNetX MNXR6536

2. diaminopimelate epimerase, EC 5.1.1.7
   LL-2,6-Diaminoheptanedioate <=> meso-2,6-Diaminoheptanedioate  (cytosol)
   Genes: ERR2230108.contigs.RAST.CDS.2528
   MetaNetX MNXR1432

3. diaminopimelate decarboxylase, EC 4.1.1.20
   meso-2,6-Diaminoheptanedioate + H+ => CO2 + L-lysine  (cytosol)
   Genes: ERR2230108.contigs.RAST.CDS.1886 or ERR2230108.contigs.RAST.CDS.1582
   MetaNetX MNXR1430

4. L-2-Amino-6-oxopimelate conversion to 2,3,4,5-Tetrahydrodipicolinate (spontaneous)
   L-2-Amino-6-oxopimelate => H2O + H+ + 2,3,4,5-Tetrahydrodipicolinate  (cytosol)
   MetaNetX MNXR15641

Genes: ERR2230108.contigs.RAST.CDS.2526, ERR2230108.contigs.RAST.CDS.1886, ERR2230108.contigs.RAST.CDS.1582, ERR2230108.contigs.RAST.CDS.2528